Glutathione metabolism in Escherichia coli O111 H11 str CFSAN001630
Subsystem of AGORA2 Escherichia coli O111 H11 str CFSAN001630, a genome-scale metabolic model of Escherichia coli O111 H11 str CFSAN001630, version 2.01. It holds 8 reactions and 13 genes.

1. (5-Glutamyl)-peptide:amino-acid 5-glutamyltransferase (5GLUP5T1), EC 2.3.2.2
   L-3-Cyanoalanine + L-glutamate + H+ ⇌ gamma-Glutamyl-beta-cyanoalanine + H2O  (cytosol)
   Genes: CFSAN001630_RS29870

2. (5-Glutamyl)-peptide:amino-acid 5-glutamyltransferase (5GLUP5T2), EC 2.3.2.2
   L-3-Cyanoalanine + L-glutamate + 2 H+ → gamma-Glutamyl-3-aminopropiononitrile + CO2 + H2O  (cytosol)
   Genes: CFSAN001630_RS29870

3. Alanyl Aminopeptidase (Cys-Gly) (AMPTASECG), EC 3.4.11.1, 3.4.11.2, 3.4.11.23, 3.4.13.-, 3.4.13.18
   L-cysteinylglycine + H2O → L-cysteine + Glycine  (cytosol)
   Genes: CFSAN001630_RS04230 or CFSAN001630_RS05605 or CFSAN001630_RS21450 or CFSAN001630_RS03150 or CFSAN001630_RS11815 or CFSAN001630_RS15845 or CFSAN001630_RS23305 or (CFSAN001630_RS15845 or CFSAN001630_RS09225)

4. Gamma-Glutamylcysteine Synthetase (GLUCYS), EC 6.3.2.2
   ATP + L-cysteine + L-glutamate → ADP + gamma-L-Glutamyl-L-cysteine + H+ + phosphate  (cytosol)
   Genes: CFSAN001630_RS20650

5. Glutathione Synthetase (GTHS), EC 6.3.2.3
   ATP + gamma-L-Glutamyl-L-cysteine + Glycine → ADP + Reduced glutathione + H+ + phosphate  (cytosol)
   Genes: CFSAN001630_RS08230

6. Glutathione Peroxidase (GTHP), EC 1.11.1.9
   2 Reduced glutathione + Hydrogen peroxide → Oxidized glutathione + 2 H2O  (cytosol)
   Genes: CFSAN001630_RS04655

7. glutathione disulfide reductase (GTHRD), EC 1.8.1.7
   2 Reduced glutathione + NADP+ ⇌ Oxidized glutathione + H+ + NADPH  (cytosol)
   Genes: CFSAN001630_RS30195

8. Gamma-glutamyltransferase (GGTA), EC 2.3.2.2
   L-cysteinylglycine + L-glutamate → Reduced glutathione + H2O  (cytosol)
   Genes: CFSAN001630_RS29870

Genes: CFSAN001630_RS29870, CFSAN001630_RS04230, CFSAN001630_RS05605, CFSAN001630_RS21450, CFSAN001630_RS03150, CFSAN001630_RS11815, CFSAN001630_RS15845, CFSAN001630_RS23305, CFSAN001630_RS09225, CFSAN001630_RS20650, CFSAN001630_RS04655, CFSAN001630_RS30195, CFSAN001630_RS08230